Organism: Rattus norvegicus
Category: Metabolite Pathway / Metabolic
Propagated by homology from SMP0020041

Summary
A triglyceride (TG, triacylglycerol, TAG, or triacylglyceride) is an ester derived from glycerol and three fatty acids. Triglycerides are the main constituents of body fat in humans and other animals, as well as vegetable fat. They are also present in the blood to enable the bidirectional transference of adipose fat and blood glucose from the liver, and are a major component of human skin oils. (Wikipedia) De novo biosynthesis of triglycerides is also known as the phosphatidic acid pathway, and it is mainly associated with the liver and adipose tissue. All membrane-localized enzymes are coloured dark green in the image. First, dihydroxyacetone phosphate (or glycerone phosphate) from glycolysis is used by the cytosolic enzyme glycerol-3-phosphate dehydrogenase [NAD(+)] to synthesize sn-glycerol 3-phosphate. Second, the mitochondrial outer membrane enzyme glycerol-3-phosphate acyltransferase esterifies an acyl-group to the sn-1 position of sn-glycerol 3-phosphate to form 1-acyl-sn-glycerol 3-phosphate (lysophosphatidic acid or LPA). The next three steps are localized to the endoplasmic reticulum membrane. The enzyme 1-acyl-sn-glycerol-3-phosphate acyltransferase converts LPA into phosphatidic acid (1,2-diacyl-sn-glycerol 3-phosphate) by esterifying an acyl-group to the sn-2 position of the glycerol backbone. Next, magnesium-dependent phosphatidate phosphatase catalyzes the conversion of phosphatidic acid into diacylglycerol. Last, the enzyme diacylglycerol O-acyltransferase synthesizes triacylglycerol from diacylglycerol and a fatty acyl-CoA.

Reactions among these elements
1. Dihydroxyacetone phosphate + NADH => Glycerol 3-phosphate + NAD; enzyme: Glycerol-3-phosphate dehydrogenase [NAD(+)], cytoplasmic
2. Docosanoyl-CoA + Glycerol 3-phosphate => Coenzyme A + LysoPA(22:0/0:0); enzyme: Glycerol-3-phosphate acyltransferase (Gpat2)
3. LysoPA(22:0/0:0) + Clupanodonoyl-CoA => Coenzyme A + PA(22:0/22:5(7Z,10Z,13Z,16Z,19Z)); enzyme: 1-Acyl-sn-glycerol-3-phosphate acyltransferase
4. PA(22:0/22:5(7Z,10Z,13Z,16Z,19Z)) + Water => DG(22:0/22:5(7Z,10Z,13Z,16Z,19Z)/0:0) + Phosphate; enzyme: Phosphatidate phosphatase
5. DG(22:0/22:5(7Z,10Z,13Z,16Z,19Z)/0:0) + Docosadienoyl-CoA => TG(22:0/22:5(7Z,10Z,13Z,16Z,19Z)/22:2(13Z,16Z)) + Coenzyme A; enzyme: Diacylglycerol O-acyltransferase

Proteins
Glycerol-3-phosphate dehydrogenase [NAD(+)], cytoplasmic (Gpd1, Q5I0F4)

Metabolites
Clupanodonoyl-CoA; Coenzyme A; DG(22:0/22:5(7Z,10Z,13Z,16Z,19Z)/0:0); Dihydroxyacetone phosphate; Docosadienoyl-CoA; Docosanoyl-CoA; Glycerol 3-phosphate; Hydrogen Ion; LysoPA(22:0/0:0); NAD; NADH; PA(22:0/22:5(7Z,10Z,13Z,16Z,19Z)); Phosphate; TG(22:0/22:5(7Z,10Z,13Z,16Z,19Z)/22:2(13Z,16Z)); Water

References
PMID 15057822, PMID 22673903

Pathway: De Novo Triacylglycerol Biosynthesis TG(22:0/22:5(7Z,10Z,13Z,16Z,19Z)/22:2(13Z,16Z)) (SMP0169865)